output (mishakula-group/BioEMMA_article): PWY3O-1743
Organism: an organism or community that the file does not name
3 reactions and 3 genes.

- ATP + D-Mannose -> H+ + ADP + D-mannose-6-phosphate in the cytosol. ATP:D-mannose 6-phosphotransferase (EC 2.7.1.1, 2.7.1.2), encoded by BJKHBEAE_00916. KEGG R01326; MetaNetX MNXR95795.
- D-mannose-6-phosphate <-> D-fructose-6-phosphate in the cytosol. D-mannose-6-phosphate aldose-ketose-isomerase (EC 5.3.1.8), encoded by BJKHBEAE_00380 or BJKHBEAE_03281. KEGG R00772; MetaNetX MNXR106679.
- D-mannose-6-phosphate <-> 6-O-phosphonato-beta-D-fructofuranose in the cytosol. D-mannose-6-phosphate aldose-ketose-isomerase (EC 5.3.1.8), encoded by BJKHBEAE_00380 or BJKHBEAE_03281.